No description (dengxiao01/model_contorl): Carnitine shuttle
Organism: Danio rerio
3 reactions and 1 gene.
The model file names no subsystems; reactions are grouped by the subsystem or pathway that their identifiers have in BiGG, VMH, KEGG or MetaCyc, so a group may be only a fragment of its pathway.

reaction | equation | compartment | EC | gene rule | PMID
mnxr190700 | eicosanoyl-CoA + (R)-carnitine <=> O-eicosanoyl-(R)-carnitine + CoA | generic compartment 1 | - | cpt2;si:ch211-216k22.1;zgc:101627 | -
mnxr190744 | (R)-carnitine + hexadecanoyl-CoA <=> CoA + O-hexadecanoyl-(R)-carnitine | generic compartment 1 | 2.3.1.21 | cpt2;si:ch211-216k22.1;zgc:101627 | -
mnxr190746 | octadecanoyl-CoA + (R)-carnitine <=> O-octadecanoyl-(R)-carnitine + CoA | generic compartment 1 | 2.3.1.21 | cpt2;si:ch211-216k22.1;zgc:101627 | -